Cardiolipin Biosynthesis CL(18:2(9Z,12Z)/22:6(4Z,7Z,10Z,13Z,16Z,19Z)/22:6(4Z,7Z,10Z,13Z,16Z,19Z)/18:2(9Z,12Z)) (SMP0079754, PW080770)

Organism: Bos taurus
Category: Metabolic

Reactions:
1. NADH + Dihydroxyacetone phosphate + Hydrogen Ion => NAD + Glycerol 3-phosphate; catalyst: Glycerol-3-phosphate dehydrogenase [NAD(+)], cytoplasmic (GPD1)
2. Linoleoyl-CoA + Glycerol 3-phosphate => Coenzyme A + LPA(18:2(9Z,12Z)/0:0); catalyst: Dihydroxyacetone phosphate acyltransferase (GNPAT)
3. Docosahexaenoyl-CoA + LPA(18:2(9Z,12Z)/0:0) => Coenzyme A + PA(18:2(9Z,12Z)/22:6(4Z,7Z,10Z,13Z,16Z,19Z)); catalyst: 1-acyl-sn-glycerol-3-phosphate acyltransferase delta (AGPAT4)
4. Transport: PA(18:2(9Z,12Z)/22:6(4Z,7Z,10Z,13Z,16Z,19Z)) [Mitochondrial Outer Membrane] => PA(18:2(9Z,12Z)/22:6(4Z,7Z,10Z,13Z,16Z,19Z)) [Mitochondrial Inner Membrane]
5. Cytidine triphosphate + PA(18:2(9Z,12Z)/22:6(4Z,7Z,10Z,13Z,16Z,19Z)) => CDP-DG(18:2(9Z,12Z)/22:6(4Z,7Z,10Z,13Z,16Z,19Z)) + Pyrophosphate; catalyst: Phosphatidate cytidylyltransferase 2 (CDS2); EC 2.7.7.41
6. CDP-DG(18:2(9Z,12Z)/22:6(4Z,7Z,10Z,13Z,16Z,19Z)) + Glycerol 3-phosphate => Cytidine monophosphate + PGP(18:2(9Z,12Z)/22:6(4Z,7Z,10Z,13Z,16Z,19Z)); catalyst: CDP-diacylglycerol--glycerol-3-phosphate 3-phosphatidyltransferase, mitochondrial (PGS1); EC 2.7.8.5
7. Water + PGP(18:2(9Z,12Z)/22:6(4Z,7Z,10Z,13Z,16Z,19Z)) => PG(18:2(9Z,12Z)/22:6(4Z,7Z,10Z,13Z,16Z,19Z)) + Phosphate; catalyst: Protein tyrosine phosphatase, mitochondrial 1 (PTPMT1)
8. PG(18:2(9Z,12Z)/22:6(4Z,7Z,10Z,13Z,16Z,19Z)) + CDP-DG(22:6(4Z,7Z,10Z,13Z,16Z,19Z)/18:2(9Z,12Z)) => Cytidine monophosphate + CL(18:2(9Z,12Z)/22:6(4Z,7Z,10Z,13Z,16Z,19Z)/22:6(4Z,7Z,10Z,13Z,16Z,19Z)/18:2(9Z,12Z)); catalyst: CRLS1 protein (CRLS1)

Linked pathways:
Glycolysis via Dihydroxyacetone phosphate

Proteins:
Glycerol-3-phosphate dehydrogenase [NAD(+)], cytoplasmic (GPD1, Q5EA88); Phosphatidate cytidylyltransferase 2 (CDS2, A0JNC1); Dihydroxyacetone phosphate acyltransferase (GNPAT, A4IF87); CDP-diacylglycerol--glycerol-3-phosphate 3-phosphatidyltransferase, mitochondrial (PGS1, Q2KJ28); CRLS1 protein (CRLS1, A5PJS7); Protein tyrosine phosphatase, mitochondrial 1 (PTPMT1, Q2NKZ7); 1-acyl-sn-glycerol-3-phosphate acyltransferase delta (AGPAT4, Q5E9R2)

Metabolites:
CDP-DG(18:2(9Z,12Z)/22:6(4Z,7Z,10Z,13Z,16Z,19Z)); CDP-DG(22:6(4Z,7Z,10Z,13Z,16Z,19Z)/18:2(9Z,12Z)); CL(18:2(9Z,12Z)/22:6(4Z,7Z,10Z,13Z,16Z,19Z)/22:6(4Z,7Z,10Z,13Z,16Z,19Z)/18:2(9Z,12Z)); Coenzyme A; Cytidine monophosphate; Cytidine triphosphate; Dihydroxyacetone phosphate; Docosahexaenoyl-CoA; Glycerol 3-phosphate; Hydrogen Ion; LPA(18:2(9Z,12Z)/0:0); Linoleoyl-CoA; NAD; NADH; PA(18:2(9Z,12Z)/22:6(4Z,7Z,10Z,13Z,16Z,19Z)); PG(18:2(9Z,12Z)/22:6(4Z,7Z,10Z,13Z,16Z,19Z)); PGP(18:2(9Z,12Z)/22:6(4Z,7Z,10Z,13Z,16Z,19Z)); Phosphate; Pyrophosphate; Water

Description:
Cardiolipin (CL) is an important component of the inner mitochondrial membrane where it constitutes about 20% of the total lipid composition. It is essential for the optimal function of numerous enzymes that are involved in mitochondrial energy metabolism. (Wikipedia) Cardiolipin biosynthesis occurs mainly in the mitochondria, but there also exists an alternative synthesis route for CDP-diacylglycerol that takes place in the endoplasmic reticulum. This second route may supplement this pathway. All membrane-localized enzymes are coloured dark green in the image. First, dihydroxyacetone phosphate (or glycerone phosphate) from glycolysis is used by the cytosolic enzyme glycerol-3-phosphate dehydrogenase [NAD(+)] to synthesize sn-glycerol 3-phosphate. Second, the mitochondrial outer membrane enzyme glycerol-3-phosphate acyltransferase esterifies an acyl-group to the sn-1 position of sn-glycerol 3-phosphate to form 1-acyl-sn-glycerol 3-phosphate (lysophosphatidic acid or LPA). Third, the enzyme 1-acyl-sn-glycerol-3-phosphate acyltransferase converts LPA into phosphatidic acid (PA or 1,2-diacyl-sn-glycerol 3-phosphate) by esterifying an acyl-group to the sn-2 position of the glycerol backbone. PA is then transferred to the inner mitochondrial membrane to continue cardiolipin synthesis. Fourth, magnesium-dependent phosphatidate cytidylyltransferase catalyzes the conversion of PA into CDP-diacylglycerol. Fifth, CDP-diacylglycerol--glycerol-3-phosphate 3-phosphatidyltransferase synthesizes phosphatidylglycerophosphate (PGP). Sixth, phosphatidylglycerophosphatase and protein-tyrosine phosphatase dephosphorylates PGP to form phosphatidylglycerol (PG). Last, cardiolipin synthase catalyzes the synthesis of cardiolipin by transferring a phosphatidyl group from a second CDP-diacylglycerol to PG. It requires a divalent metal cation cofactor.